A KEGG organism pathway
Organism: Xanthomonas citri subsp. citri Aw12879 (Prokaryotes > Bacteria > other Gammaproteobacteria > Xanthomonas) (part 1 of 2)
Projected from a reference pathway through KEGG orthologs, so not all of it need apply to this organism.

Reaction sequence 1:
(1) L-Glutamate => L-Glutamyl-tRNA(Glu). tRNA(Glu) + L-Glutamate + ATP <=> L-Glutamyl-tRNA(Glu) + Diphosphate + AMP (R05578, EC 6.1.1.17). Catalysed by glutamyl-tRNA synthetase: glnS (XCAW_01325).
(2) L-Glutamyl-tRNA(Glu) => (S)-4-Amino-5-oxopentanoate. L-Glutamyl-tRNA(Glu) + NADPH + H+ <=> (S)-4-Amino-5-oxopentanoate + tRNA(Glu) + NADP+ (R04109, EC 1.2.1.70). Catalysed by glutamyl-tRNA reductase: hemA (XCAW_03637).
(3) (S)-4-Amino-5-oxopentanoate => 5-Aminolevulinate. 5-Aminolevulinate <=> (S)-4-Amino-5-oxopentanoate (R02272, EC 5.4.3.8). Catalysed by glutamate-1-semialdehyde 2,1-aminomutase: hemL (XCAW_00054), hemL (XCAW_04113).
(4) 5-Aminolevulinate => Porphobilinogen. 2 5-Aminolevulinate <=> Porphobilinogen + 2 H2O (R00036, EC 4.2.1.24). Catalysed by porphobilinogen synthase: hemB (XCAW_00261).
(5) Porphobilinogen => Hydroxymethylbilane. 4 Porphobilinogen + H2O <=> Hydroxymethylbilane + 4 Ammonia (R00084, EC 2.5.1.61). Catalysed by hydroxymethylbilane synthase: hemC (XCAW_03959).
(6) Hydroxymethylbilane => Uroporphyrinogen III. Hydroxymethylbilane <=> Uroporphyrinogen III + H2O (R03165, EC 4.2.1.75). Catalysed by uroporphyrinogen-III synthase: hemD (XCAW_00613).
(7) Uroporphyrinogen III => Coproporphyrinogen III. Uroporphyrinogen III <=> Coproporphyrinogen III + 4 CO2 (R03197, EC 4.1.1.37). Catalysed by uroporphyrinogen decarboxylase: hemE (XCAW_03294).
(8) Coproporphyrinogen III => Protoporphyrinogen IX. Coproporphyrinogen III + Oxygen <=> Protoporphyrinogen IX + 2 CO2 + 2 H2O (R03220, EC 1.3.3.3). Catalysed by coproporphyrinogen III oxidase: hemF (XCAW_00191).
(9) Protoporphyrinogen IX => Protoporphyrin. Protoporphyrinogen IX + 3 Acceptor <=> Protoporphyrin + 3 Reduced acceptor (R12605, EC 1.3.99.-). Catalysed by protoporphyrinogen IX oxidase: XCAW_02942.
(10) Protoporphyrin => Heme. Protoporphyrin + Fe2+ <=> Heme + 2 H+ (R00310, EC 4.98.1.1). Catalysed by protoporphyrin/coproporphyrin ferrochelatase: hemH (XCAW_00075).

Reaction sequence 2:
(1) Cob(II)yrinate a,c diamide => Adenosyl cobyrinate a,c diamide. 2 ATP + 2 Cob(II)yrinate a,c diamide + [Reduced NADPH---hemoprotein reductase] <=> 2 Triphosphate + 2 Adenosyl cobyrinate a,c diamide + [Oxidized NADPH---hemoprotein reductase] (R12184, EC 2.5.1.17). Catalysed by cob(I)alamin adenosyltransferase: XCAW_03710; cob(I)alamin adenosyltransferase: btuR (XCAW_03478).
(2) Adenosyl cobyrinate a,c diamide => Adenosyl cobyrinate hexaamide. Adenosyl cobyrinate a,c diamide + 4 L-Glutamine + 4 ATP + 4 H2O <=> Adenosyl cobyrinate hexaamide + 4 L-Glutamate + 4 Orthophosphate + 4 ADP (R05225, EC 6.3.5.10). Catalysed by adenosylcobyric acid synthase: cobQ (XCAW_03475).
(3) Adenosyl cobyrinate hexaamide => Adenosyl cobinamide. ATP + Adenosyl cobyrinate hexaamide + (R)-1-Aminopropan-2-ol <=> ADP + Orthophosphate + Adenosyl cobinamide (R07302, EC 6.3.1.10). Catalysed by cobalamin biosynthesis protein CobC: hisC (XCAW_03476); adenosylcobinamide-phosphate synthase: cbiB (XCAW_03477).
(4) Adenosyl cobinamide => Adenosyl cobinamide phosphate. Adenosyl cobinamide + ATP <=> Adenosyl cobinamide phosphate + ADP (R05221, EC 2.7.1.156). Catalysed by adenosylcobinamide kinase / adenosylcobinamide-phosphate guanylyltransferase: cobU (XCAW_03474). Alternatively: Adenosyl cobinamide + GTP <=> Adenosyl cobinamide phosphate + GDP (R06558, EC 2.7.1.156). Catalysed by adenosylcobinamide kinase / adenosylcobinamide-phosphate guanylyltransferase: cobU.
  Alternative to steps 3-4: Adenosyl cobyrinate hexaamide => Adenosyl cobinamide phosphate. Adenosyl cobyrinate hexaamide + D-1-Aminopropan-2-ol O-phosphate + ATP <=> Adenosyl cobinamide phosphate + ADP + Orthophosphate (R06529, EC 6.3.1.10). Catalysed by cobalamin biosynthesis protein CobC: hisC; adenosylcobinamide-phosphate synthase: cbiB.
(5) Adenosyl cobinamide phosphate => Adenosine-GDP-cobinamide. Adenosyl cobinamide phosphate + GTP <=> Adenosine-GDP-cobinamide + Diphosphate (R05222, EC 2.7.7.62). Catalysed by adenosylcobinamide kinase / adenosylcobinamide-phosphate guanylyltransferase: cobU.
(6) New starting compound: Dimethylbenzimidazole => N1-(5-Phospho-alpha-D-ribosyl)-5,6-dimethylbenzimidazole. Nicotinate D-ribonucleotide + Dimethylbenzimidazole <=> Nicotinate + N1-(5-Phospho-alpha-D-ribosyl)-5,6-dimethylbenzimidazole + H+ (R04148, EC 2.4.2.21). Catalysed by nicotinate-nucleotide--dimethylbenzimidazole phosphoribosyltransferase: cobT (XCAW_03473).
(7) N1-(5-Phospho-alpha-D-ribosyl)-5,6-dimethylbenzimidazole => alpha-Ribazole. N1-(5-Phospho-alpha-D-ribosyl)-5,6-dimethylbenzimidazole + H2O <=> alpha-Ribazole + Orthophosphate (R04594, EC 3.1.3.73). Catalysed by alpha-ribazole phosphatase: gpmB (XCAW_03472).
(8) Adenosine-GDP-cobinamide + alpha-Ribazole => Cobamide coenzyme. Cobamide coenzyme + GMP <=> Adenosine-GDP-cobinamide + alpha-Ribazole (R05223, EC 2.7.8.26). Catalysed by adenosylcobinamide-GDP ribazoletransferase: cobS (XCAW_03471).

Reaction sequence 3:
(1) GTP => 2,5-Diamino-6-(5-phospho-D-ribosylamino)pyrimidin-4(3H)-one. GTP + 4 H2O <=> Formate + 2,5-Diamino-6-(5-phospho-D-ribosylamino)pyrimidin-4(3H)-one + 2 Orthophosphate (R00425, EC 3.5.4.25). Catalysed by GTP cyclohydrolase II: ribA (XCAW_04552); 3,4-dihydroxy 2-butanone 4-phosphate synthase / GTP cyclohydrolase II: ribB (XCAW_03833).
(2) 2,5-Diamino-6-(5-phospho-D-ribosylamino)pyrimidin-4(3H)-one => 5-Amino-6-(5'-phosphoribosylamino)uracil. 2,5-Diamino-6-(5-phospho-D-ribosylamino)pyrimidin-4(3H)-one + H2O <=> 5-Amino-6-(5'-phosphoribosylamino)uracil + Ammonia (R03459, EC 3.5.4.26). Catalysed by diaminohydroxyphosphoribosylaminopyrimidine deaminase / 5-amino-6-(5-phosphoribosylamino)uracil reductase: ribD (XCAW_03836).
(3) 5-Amino-6-(5'-phosphoribosylamino)uracil => 5-Amino-6-(5'-phospho-D-ribitylamino)uracil. 5-Amino-6-(5'-phospho-D-ribitylamino)uracil + NADP+ <=> 5-Amino-6-(5'-phosphoribosylamino)uracil + NADPH + H+ (R03458, EC 1.1.1.193). Catalysed by diaminohydroxyphosphoribosylaminopyrimidine deaminase / 5-amino-6-(5-phosphoribosylamino)uracil reductase: ribD.
(4) 5-Amino-6-(5'-phospho-D-ribitylamino)uracil => 5-Amino-6-(1-D-ribitylamino)uracil. 5-Amino-6-(5'-phospho-D-ribitylamino)uracil + H2O <=> 5-Amino-6-(1-D-ribitylamino)uracil + Orthophosphate (R07280, EC 3.1.3.104). Catalysed by FMN hydrolase / 5-amino-6-(5-phospho-D-ribitylamino)uracil phosphatase: XCAW_00316.
(5) New starting compound: D-Ribulose 5-phosphate => L-3,4-Dihydroxybutan-2-one 4-phosphate. D-Ribulose 5-phosphate <=> L-3,4-Dihydroxybutan-2-one 4-phosphate + Formate (R07281, EC 4.1.99.12). Catalysed by 3,4-dihydroxy 2-butanone 4-phosphate synthase / GTP cyclohydrolase II: ribB.
(6) 5-Amino-6-(1-D-ribitylamino)uracil + L-3,4-Dihydroxybutan-2-one 4-phosphate => 6,7-Dimethyl-8-(D-ribityl)lumazine. 5-Amino-6-(1-D-ribitylamino)uracil + L-3,4-Dihydroxybutan-2-one 4-phosphate <=> 6,7-Dimethyl-8-(D-ribityl)lumazine + 2 H2O + Orthophosphate (R04457, EC 2.5.1.78). Catalysed by 6,7-dimethyl-8-ribityllumazine synthase: ribH (XCAW_03832).
(7) 6,7-Dimethyl-8-(D-ribityl)lumazine => Riboflavin. 2 6,7-Dimethyl-8-(D-ribityl)lumazine <=> Riboflavin + 5-Amino-6-(1-D-ribitylamino)uracil (R00066, EC 2.5.1.9). Catalysed by riboflavin synthase: ribC (XCAW_03834).
(8) Riboflavin => FMN. ATP + Riboflavin <=> ADP + FMN (R00549, EC 2.7.1.26). Catalysed by riboflavin kinase / FMN adenylyltransferase: ribF (XCAW_03100).
(9) FMN => FAD. ATP + FMN <=> Diphosphate + FAD (R00161, EC 2.7.7.2). Catalysed by riboflavin kinase / FMN adenylyltransferase: ribF.

Reaction sequence 4:
(1) L-Glutamyl-tRNA(Glu) => (S)-4-Amino-5-oxopentanoate. Reaction R04109 (hemA), as in step 2 of reaction sequence 1.
(2) (S)-4-Amino-5-oxopentanoate => 5-Aminolevulinate. Reaction R02272 (hemL), as in step 3 of reaction sequence 1.
(3) 5-Aminolevulinate => Porphobilinogen. Reaction R00036 (hemB), as in step 4 of reaction sequence 1.
(4) Porphobilinogen => Hydroxymethylbilane. Reaction R00084 (hemC), as in step 5 of reaction sequence 1.
(5) Hydroxymethylbilane => Uroporphyrinogen III. Reaction R03165 (hemD), as in step 6 of reaction sequence 1.
(6) Uroporphyrinogen III => Precorrin 2. 2 S-Adenosyl-L-methionine + Uroporphyrinogen III <=> 2 S-Adenosyl-L-homocysteine + Precorrin 2 (R03194, EC 2.1.1.107). Catalysed by uroporphyrin-III C-methyltransferase / precorrin-2 dehydrogenase / sirohydrochlorin ferrochelatase: XCAW_04033; uroporphyrin-III C-methyltransferase: cysG (XCAW_01543); uroporphyrin-III C-methyltransferase: XCAW_00612.
(7) Precorrin 2 => Sirohydrochlorin. Precorrin 2 + NAD+ <=> Sirohydrochlorin + NADH + H+ (R03947, EC 1.3.1.76). Catalysed by uroporphyrin-III C-methyltransferase / precorrin-2 dehydrogenase / sirohydrochlorin ferrochelatase: XCAW_04033; precorrin-2 dehydrogenase: XCAW_01542.
(8) Sirohydrochlorin => Siroheme. Siroheme + 2 H+ <=> Fe2+ + Sirohydrochlorin (R02864, EC 4.99.1.4). Catalysed by uroporphyrin-III C-methyltransferase / precorrin-2 dehydrogenase / sirohydrochlorin ferrochelatase: XCAW_04033.

Reaction sequence 5 (genes listed for only part of it):
(1) GTP => Formamidopyrimidine nucleoside triphosphate. GTP + H2O <=> Formamidopyrimidine nucleoside triphosphate (R00428, EC 3.5.4.16). Catalysed by GTP cyclohydrolase IA: folE (XCAW_04670); GTP cyclohydrolase IB: XCAW_02624.
(2) Formamidopyrimidine nucleoside triphosphate => 2,5-Diaminopyrimidine nucleoside triphosphate. Formamidopyrimidine nucleoside triphosphate + H2O <=> 2,5-Diaminopyrimidine nucleoside triphosphate + Formate (R05046, EC 3.5.4.16). Catalysed by GTP cyclohydrolase IA: folE; GTP cyclohydrolase IB: XCAW_02624.
(3) 2,5-Diaminopyrimidine nucleoside triphosphate <=> 2,5-Diamino-6-(5'-triphosphoryl-3',4'-trihydroxy-2'-oxopentyl)-amino-4-oxopyrimidine (R05048, EC 3.5.4.16). Catalysed by GTP cyclohydrolase IA: folE; GTP cyclohydrolase IB: XCAW_02624.
(4) 2,5-Diamino-6-(5'-triphosphoryl-3',4'-trihydroxy-2'-oxopentyl)-amino-4-oxopyrimidine => 7,8-Dihydroneopterin 3'-triphosphate. 7,8-Dihydroneopterin 3'-triphosphate + H2O <=> 2,5-Diamino-6-(5'-triphosphoryl-3',4'-trihydroxy-2'-oxopentyl)-amino-4-oxopyrimidine (R04639, EC 3.5.4.16). Catalysed by GTP cyclohydrolase IA: folE; GTP cyclohydrolase IB: XCAW_02624.
(5) 7,8-Dihydroneopterin 3'-triphosphate => Dihydroneopterin phosphate. Reaction R04638. No gene is listed for this step.
(6) Dihydroneopterin phosphate => 7,8-Dihydroneopterin. Reaction R04621. No gene is listed for this step.
  Alternative to steps 5-6: 7,8-Dihydroneopterin 3'-triphosphate => 7,8-Dihydroneopterin. 7,8-Dihydroneopterin 3'-triphosphate + 3 H2O <=> 7,8-Dihydroneopterin + 3 Orthophosphate (R04620, EC 3.1.3.1). Catalysed by alkaline phosphatase: phoA (XCAW_01414); alkaline phosphatase D: XCAW_00130, phoD (XCAW_00131).
(7) 7,8-Dihydroneopterin => 6-(Hydroxymethyl)-7,8-dihydropterin. 7,8-Dihydroneopterin <=> Glycolaldehyde + 6-(Hydroxymethyl)-7,8-dihydropterin (R03504, EC 4.1.2.25). Catalysed by 7,8-dihydroneopterin aldolase/epimerase/oxygenase: folB (XCAW_04632).
(8) 6-(Hydroxymethyl)-7,8-dihydropterin => 6-Hydroxymethyl-7,8-dihydropterin diphosphate. ATP + 6-(Hydroxymethyl)-7,8-dihydropterin <=> AMP + 6-Hydroxymethyl-7,8-dihydropterin diphosphate (R03503, EC 2.7.6.3). Catalysed by 2-amino-4-hydroxy-6-hydroxymethyldihydropteridine diphosphokinase: folK (XCAW_02621), folK (XCAW_03895).
(9) From the product of step 7: 6-(Hydroxymethyl)-7,8-dihydropterin => Dihydropteroate. 6-(Hydroxymethyl)-7,8-dihydropterin + 4-Aminobenzoate <=> Dihydropteroate + H2O (R03066, EC 2.5.1.15). Catalysed by dihydropteroate synthase: folP (XCAW_02336).
(10) From the product of step 8: 6-Hydroxymethyl-7,8-dihydropterin diphosphate => Dihydropteroate. 6-Hydroxymethyl-7,8-dihydropterin diphosphate + 4-Aminobenzoate <=> Diphosphate + Dihydropteroate (R03067, EC 2.5.1.15). Catalysed by dihydropteroate synthase: folP.
(11) Dihydropteroate => Dihydrofolate. ATP + Dihydropteroate + L-Glutamate <=> ADP + Orthophosphate + Dihydrofolate (R02237, EC 6.3.2.12, 6.3.2.17). Catalysed by dihydrofolate synthase / folylpolyglutamate synthase: folC (XCAW_03553).
(12) Dihydrofolate <=> Tetrahydrofolate. Tetrahydrofolate + NAD+ <=> Dihydrofolate + NADH + H+ (R00936, EC 1.5.1.3). Catalysed by dihydrofolate reductase: folA (XCAW_03735). Alternatively: Tetrahydrofolate + NADP+ <=> Dihydrofolate + NADPH + H+ (R00939, EC 1.5.1.3). Catalysed by dihydrofolate reductase: folA.

Reaction sequence 6:
(1) UMP <=> UDP. ATP + UMP <=> ADP + UDP (R00158, EC 2.7.4.22). Catalysed by uridylate kinase: pyrH (XCAW_02925).
(2) UDP <=> UTP. ATP + UDP <=> ADP + UTP (R00156, EC 2.7.4.6). Catalysed by nucleoside-diphosphate kinase: ndk (XCAW_01809).
(3) UTP => CTP. ATP + UTP + Ammonia <=> ADP + Orthophosphate + CTP (R00571, EC 6.3.4.2). Catalysed by CTP synthase: pyrG (XCAW_02354). Alternatively: ATP + UTP + L-Glutamine + H2O <=> ADP + Orthophosphate + CTP + L-Glutamate (R00573, EC 6.3.4.2). Catalysed by CTP synthase: pyrG.
(4) CTP <=> CDP. ATP + CDP <=> ADP + CTP (R00570, EC 2.7.4.6). Catalysed by nucleoside-diphosphate kinase: ndk.

Reaction sequence 7:
(1) L-Valine <=> 3-Methyl-2-oxobutanoic acid. L-Valine + 2-Oxoglutarate <=> 3-Methyl-2-oxobutanoic acid + L-Glutamate (R01214, EC 2.6.1.42). Catalysed by branched-chain amino acid aminotransferase: ilvE (XCAW_03655).
(2) 3-Methyl-2-oxobutanoic acid => 2-Dehydropantoate. 5,10-Methylenetetrahydrofolate + 3-Methyl-2-oxobutanoic acid + H2O <=> Tetrahydrofolate + 2-Dehydropantoate (R01226, EC 2.1.2.11). Catalysed by 3-methyl-2-oxobutanoate hydroxymethyltransferase: panB (XCAW_02620).
(3) 2-Dehydropantoate => (R)-Pantoate. (R)-Pantoate + NADP+ <=> 2-Dehydropantoate + NADPH + H+ (R02472, EC 1.1.1.169). Catalysed by 2-dehydropantoate 2-reductase: apbA (XCAW_00234).
(4) New starting compound: L-Aspartate => beta-Alanine. L-Aspartate <=> beta-Alanine + CO2 (R00489, EC 4.1.1.11). Catalysed by aspartate 1-decarboxylase: panD (XCAW_02618).
(5) (R)-Pantoate + beta-Alanine => Pantothenate. ATP + (R)-Pantoate + beta-Alanine <=> AMP + Diphosphate + Pantothenate (R02473, EC 6.3.2.1). Catalysed by pantoate--beta-alanine ligase: panC (XCAW_02619).

Reaction sequence 8:
(1) Pantothenate => D-4'-Phosphopantothenate. ATP + Pantothenate <=> ADP + D-4'-Phosphopantothenate (R03018, EC 2.7.1.33). Catalysed by type III pantothenate kinase: baf (XCAW_00284).
(2) D-4'-Phosphopantothenate => (R)-4'-Phosphopantothenoyl-L-cysteine. CTP + D-4'-Phosphopantothenate + L-Cysteine <=> CMP + Diphosphate + (R)-4'-Phosphopantothenoyl-L-cysteine (R04231, EC 6.3.2.5). Catalysed by phosphopantothenoylcysteine decarboxylase / phosphopantothenate---cysteine ligase: dfp (XCAW_00365).
(3) (R)-4'-Phosphopantothenoyl-L-cysteine => Pantetheine 4'-phosphate. (R)-4'-Phosphopantothenoyl-L-cysteine <=> Pantetheine 4'-phosphate + CO2 (R03269, EC 4.1.1.36). Catalysed by phosphopantothenoylcysteine decarboxylase / phosphopantothenate---cysteine ligase: dfp.
(4) Pantetheine 4'-phosphate => Dephospho-CoA. ATP + Pantetheine 4'-phosphate <=> Diphosphate + Dephospho-CoA (R03035, EC 2.7.7.3). Catalysed by pantetheine-phosphate adenylyltransferase: coaD (XCAW_02203).
(5) Dephospho-CoA => CoA. ATP + Dephospho-CoA <=> ADP + CoA (R00130, EC 2.7.1.24). Catalysed by dephospho-CoA kinase: coaE (XCAW_01085).

Reaction sequence 9:
(1) Pimeloyl-[acyl-carrier protein] => 8-Amino-7-oxononanoate. Pimeloyl-[acyl-carrier protein] + L-Alanine <=> 8-Amino-7-oxononanoate + Acyl-carrier protein + CO2 (R10124, EC 2.3.1.47). Catalysed by 8-amino-7-oxononanoate synthase: bioF (XCAW_00794).
(2) New starting compound: Pimeloyl-CoA => 8-Amino-7-oxononanoate. Pimeloyl-CoA + L-Alanine <=> 8-Amino-7-oxononanoate + CoA + CO2 (R03210, EC 2.3.1.47). Catalysed by 8-amino-7-oxononanoate synthase: bioF.
(3) 8-Amino-7-oxononanoate => 7,8-Diaminononanoate. S-Adenosyl-L-methionine + 8-Amino-7-oxononanoate <=> S-Adenosyl-4-methylthio-2-oxobutanoate + 7,8-Diaminononanoate (R03231, EC 2.6.1.62). Catalysed by adenosylmethionine---8-amino-7-oxononanoate aminotransferase: bioA (XCAW_03354).
(4) 7,8-Diaminononanoate => Dethiobiotin. ATP + 7,8-Diaminononanoate + CO2 <=> ADP + Orthophosphate + Dethiobiotin (R03182, EC 6.3.3.3). Catalysed by dethiobiotin synthetase: bioD (XCAW_04318).
(5) Dethiobiotin => Biotin. Dethiobiotin + Sulfur donor + 2 S-Adenosyl-L-methionine + 2 e- + 2 H+ <=> Biotin + 2 L-Methionine + 2 5'-Deoxyadenosine (R01078, EC 2.8.1.6). Catalysed by biotin synthase: bioB (XCAW_00796).

Reaction sequence 10:
(1) GTP => (8S)-3',8-Cyclo-7,8-dihydroguanosine 5'-triphosphate. GTP + S-Adenosyl-L-methionine + Reduced acceptor <=> (8S)-3',8-Cyclo-7,8-dihydroguanosine 5'-triphosphate + 5'-Deoxyadenosine + L-Methionine + Acceptor (R09394, EC 4.1.99.22). Catalysed by GTP 3',8-cyclase: moaA (XCAW_01195).
(2) (8S)-3',8-Cyclo-7,8-dihydroguanosine 5'-triphosphate => Precursor Z. (8S)-3',8-Cyclo-7,8-dihydroguanosine 5'-triphosphate + H2O <=> Precursor Z + Diphosphate (R11372, EC 4.6.1.17). Catalysed by cyclic pyranopterin monophosphate synthase: moaC (XCAW_01196).
(3) Precursor Z => Molybdopterin. Precursor Z + 2 Thiocarboxy-[sulfur-carrier protein] <=> Molybdopterin + 2 Sulfur-carrier protein (R09395, EC 2.8.1.12). Catalysed by molybdopterin synthase catalytic subunit: moaE (XCAW_01198).
(4) Molybdopterin => Adenylated molybdopterin. ATP + Molybdopterin <=> Diphosphate + Adenylated molybdopterin (R09726, EC 2.7.7.75). Catalysed by molybdopterin adenylyltransferase: moaB (XCAW_03640).
(5) Adenylated molybdopterin => Molybdoenzyme molybdenum cofactor. Adenylated molybdopterin + Molybdate <=> Molybdoenzyme molybdenum cofactor + AMP + H2O (R09735, EC 2.10.1.1). Catalysed by molybdopterin molybdotransferase: moeA (XCAW_01792), moeA (XCAW_01802).

Reaction sequence 11:
(1) IMP => N6-(1,2-Dicarboxyethyl)-AMP. GTP + IMP + L-Aspartate <=> GDP + Orthophosphate + N6-(1,2-Dicarboxyethyl)-AMP (R01135, EC 6.3.4.4). Catalysed by adenylosuccinate synthase: purA (XCAW_01258).
(2) N6-(1,2-Dicarboxyethyl)-AMP => AMP. N6-(1,2-Dicarboxyethyl)-AMP <=> Fumarate + AMP (R01083, EC 4.3.2.2). Catalysed by adenylosuccinate lyase: purB (XCAW_02787).
(3) AMP => ADP. ATP + AMP <=> 2 ADP (R00127, EC 2.7.4.3). Catalysed by adenylate kinase: adk (XCAW_04131).
(4) ADP => ATP. ATP + NDP <=> ADP + Nucleoside triphosphate (R00331, EC 2.7.4.6). Catalysed by nucleoside-diphosphate kinase: ndk.

Reaction sequence 12:
(1) Octanoyl-[acp] => [Lipoyl-carrier protein E2]-N6-octanoyl-L-lysine. Octanoyl-[acp] + Lipoyl-carrier protein E2 <=> [Lipoyl-carrier protein E2]-N6-octanoyl-L-lysine + Acyl-carrier protein (R12427, EC 2.3.1.181). Catalysed by lipoyl(octanoyl) transferase: lipB (XCAW_03914).
(2) [Lipoyl-carrier protein E2]-N6-octanoyl-L-lysine => Enzyme N6-(dihydrolipoyl)lysine. [Lipoyl-carrier protein E2]-N6-octanoyl-L-lysine + [Fe-S] cluster scaffold protein carrying a [4Fe-4S]2+ cluster + 2 S-Adenosyl-L-methionine + 2 Reduced [2Fe-2S] ferredoxin + 8 H+ <=> Enzyme N6-(dihydrolipoyl)lysine + [Fe-S] cluster scaffold protein + 2 Hydrogen sulfide + 4 Fe2+ + 2 L-Methionine + 2 5'-Deoxyadenosine + 2 Oxidized [2Fe-2S] ferredoxin (R12423, EC 2.8.1.8). Catalysed by lipoyl synthase: lipA (XCAW_03913).
(3) From the substrate of step 1: Octanoyl-[acp] => [Glycine cleavage system H]-N6-octanoyl-L-lysine. Octanoyl-[acp] + Glycine cleavage system H <=> [Glycine cleavage system H]-N6-octanoyl-L-lysine + Acyl-carrier protein (R12428, EC 2.3.1.181). Catalysed by lipoyl(octanoyl) transferase: lipB.
(4) [Glycine cleavage system H]-N6-octanoyl-L-lysine => Dihydrolipoylprotein. [Glycine cleavage system H]-N6-octanoyl-L-lysine + [Fe-S] cluster scaffold protein carrying a [4Fe-4S]2+ cluster + 2 S-Adenosyl-L-methionine + 2 Reduced [2Fe-2S] ferredoxin + 8 H+ <=> Dihydrolipoylprotein + [Fe-S] cluster scaffold protein + 2 Hydrogen sulfide + 4 Fe2+ + 2 L-Methionine + 2 5'-Deoxyadenosine + 2 Oxidized [2Fe-2S] ferredoxin (R12424, EC 2.8.1.8). Catalysed by lipoyl synthase: lipA.

Reaction sequence 13:
(1) L-Glutamate => gamma-L-Glutamyl-L-cysteine. ATP + L-Glutamate + L-Cysteine <=> ADP + Orthophosphate + gamma-L-Glutamyl-L-cysteine (R00894, EC 6.3.2.2). Catalysed by glutamate---cysteine ligase: gshA (XCAW_03854).
(2) gamma-L-Glutamyl-L-cysteine => Glutathione. ATP + gamma-L-Glutamyl-L-cysteine + Glycine <=> ADP + Orthophosphate + Glutathione (R00497, EC 6.3.2.3). Catalysed by glutathione synthase: gshB (XCAW_03390).

Reaction sequence 14:
(1) Malonyl-[acyl-carrier protein] => Malonyl-[acp] methyl ester. S-Adenosyl-L-methionine + Malonyl-[acyl-carrier protein] <=> S-Adenosyl-L-homocysteine + Malonyl-[acp] methyl ester (R09543, EC 2.1.1.197). Catalysed by malonyl-CoA O-methyltransferase: smtA (XCAW_00790), smtA (XCAW_02374).

This pathway is Biosynthesis of cofactors - Xanthomonas citri subsp. citri Aw12879.
KEGG pathway xci01240
Class: Pathway map
